A KEGG organism pathway
Organism: Clostridium botulinum A3 Loch Maree (Prokaryotes > Bacteria > Clostridia > Clostridium)
Projected from a reference pathway through KEGG orthologs, so not all of it need apply to this organism.

## Genes
- CLK_2719: putative 8-oxoguanine DNA glycosylase [K03660; EC 3.2.2.-, 4.2.99.18]
- nth (CLK_3388): endonuclease III [K10773; EC 3.2.2.-, 4.2.99.18]
- CLK_0705: DNA-3-methyladenine glycosylase [K03652; EC 3.2.2.21]
- CLK_0034: conserved domain protein [K01247; EC 3.2.2.21]
- CLK_0062: methyladenine glycosylase family protein [K01246; EC 3.2.2.20]
- CLK_3185: uracil-DNA glycosylase family protein [K21929; EC 3.2.2.27]
- udgA (CLK_3249): uracil-DNA glycosylase [K21929; EC 3.2.2.27]
- xth (CLK_0961): exodeoxyribonuclease III [K01142; EC 3.1.11.2]
- CLK_2150: AP endonuclease, family 2 [K01151; EC 3.1.21.2]
- polA (CLK_2397): DNA polymerase I [K02335; EC 2.7.7.7]
- recJ (CLK_2149): single-stranded-DNA-specific exonuclease RecJ [K07462; EC 3.1.-.-]
- ligA (CLK_2687): DNA ligase, NAD-dependent [K01972; EC 6.5.1.2]

This pathway is Base excision repair - Clostridium botulinum A3 Loch Maree.
KEGG pathway cbl03410
Class: Genetic Information Processing > Replication and repair
